Gut microbiome atlas model msp_0195: Streptomycin biosynthesis
Organism: Desulfovibrio piger (metagenomic species pangenome msp_0195)
7 reactions.
The model file names no subsystems; reactions are grouped by the subsystem or pathway that their identifiers have in BiGG, VMH, KEGG or MetaCyc, so a group may be only a fragment of its pathway.

- ATP + D-Glucose → ADP + D-glucose-6-phosphate in the cytosol. ATP:D-glucose 6-phosphotransferase (EC 2.7.1.1, 2.7.1.2), no gene assigned.
- NADH + H+ + 2-Inosose → NAD + L-Inositol in the cytosol. myo-Inositol:NAD+ 2-oxidoreductase (EC 1.1.1.18), no gene assigned.
- H2O + Inositol 3-phosphate → Phosphate + H+ + L-Inositol in the cytosol. 1D-myo-Inositol 3-phosphate phosphahydrolase (EC 3.1.3.25), no gene assigned.
- Glucose-1-phosphate + TTP ⇌ PPi + dTDPglucose in the cytosol. dTTP:alpha-D-glucose-1-phosphate thymidylyltransferase (EC 2.7.7.24, 2.7.7.33), no gene assigned.
- dTDPglucose → H2O + dTDP-4-oxo-6-deoxy-D-glucose in the cytosol. dTDPglucose 4,6-hydro-lyase (EC 4.2.1.46), no gene assigned.
- dTDP-4-oxo-6-deoxy-D-glucose ⇌ dTDP-4-oxo-L-rhamnose in the cytosol. dTDP-4-dehydro-6-deoxy-D-glucose 3,5-epimerase (EC 5.1.3.13), no gene assigned.
- NADPH + H+ + dTDP-4-oxo-L-rhamnose → NADP + dTDP-rhamnose in the cytosol. dTDP-6-deoxy-L-mannose:NADP+ 4-oxidoreductase (EC 1.1.1.133), no gene assigned.